Valine, leucine and isoleucine degradation in Christensenella hongkongensis
Subsystem of 270498.27 (emmamglass/ProbioticsAndWomensHealth), a genome-scale metabolic model of Christensenella hongkongensis. It holds 12 reactions and 13 genes.
The model file names no subsystems; reactions are grouped by the subsystem or pathway that their identifiers have in BiGG, VMH, KEGG or MetaCyc, so a group may be only a fragment of its pathway.
The model names genes by KEGG entries, such as cmiu:B1H56_02180. These are probably homologs, not this organism's own genes.

1. (S)-Methylmalonate semialdehyde:NAD+ oxidoreductase, EC 1.2.1.3
   3-Oxo-2-methylpropanoate + H2O + NAD <=> Methylmalonate + NADH + 2 H+  (cytosol)
   Genes: cmiu:B1H56_02180 or cmiu:B1H56_02515 or mpro:BJP34_10025

2. (S)-3-Hydroxyisobutyryl-CoA hydro-lyase, EC 4.2.1.17
   Methacrylyl-CoA + H2O <=> (S)-3-Hydroxyisobutyryl-CoA  (cytosol)
   Genes: dex:HWD60_13890

3. Enoyl-Coa Hydratase, 3-Hydroxyisovaleryl-Coa Forming, EC 4.2.1.17
   Dimethylacryloyl-CoA + H2O <=> 3-Hydroxyisovaleryl-CoA  (cytosol)
   Genes: dex:HWD60_13890

4. Unsaturated Acyl-Coa Hydratase, EC 4.2.1.17
   2-methyl-3-hydroxy-butyryl-CoA <=> Tiglyl-CoA + H2O  (cytosol)
   Genes: dex:HWD60_13890

5. Propionyl-Coa Carboxylase, EC 6.4.1.3
   ATP + Propionyl-CoA + H2CO3 => D-methylmalonyl-CoA + ADP + Phosphate + H+  (cytosol)
   Genes: bsed:DN745_06930

6. Valine Transaminase, EC 2.6.1.42, 2.6.1.6
   L-Valine + 2-Oxoglutarate <=> L-Glutamate + 3-Methyl-2-oxobutanoate  (cytosol)
   Genes: cmiu:B1H56_00350

7. Isoleucine Transaminase, EC 2.6.1.42
   L-Isoleucine + 2-Oxoglutarate <=> L-Glutamate + 3MOP  (cytosol)
   Genes: cmiu:B1H56_00350

8. BRANCHED-CHAINAMINOTRANSFERLEU-RXN, EC 2.6.1.42, 2.6.1.6, 2.6.1.67
   L-Leucine + 2-Oxoglutarate <=> L-Glutamate + 4MOP  (cytosol)
   Genes: cmiu:B1H56_00350

9. 3-methyl-2-oxobutanoate dehydrogenase, 4-Methyl-2-oxopentanoate transforming, EC 1.2.4.4
   4MOP + TPP + H+ <=> 3-Methyl-1-hydroxybutyl-TPP + CO2  (cytosol)
   Genes: cmiu:B1H56_13740 or tvu:AB849_012380 or phm:PSMK_10410 or brw:GOP56_01725 or cmiu:B1H56_07345 or vbl:L21SP4_01431 or psub:Pelsub_P0923

10. 3-methyl-2-oxobutanoate dehydrogenase, 3-Methyl-2-oxopentanoate transforming, EC 1.2.4.4
   3MOP + TPP + H+ <=> 2-Methyl-1-hydroxybutyl-TPP + CO2  (cytosol)
   Genes: cmiu:B1H56_13740 or tvu:AB849_012380 or phm:PSMK_10410 or brw:GOP56_01725 or cmiu:B1H56_07345 or vbl:L21SP4_01431 or psub:Pelsub_P0923

11. 3-methyl-2-oxobutanoate dehydrogenase, EC 1.2.4.4
   TPP + H+ + 3-Methyl-2-oxobutanoate <=> CO2 + 2-Methyl-1-hydroxypropyl-TPP  (cytosol)
   Genes: cmiu:B1H56_13740 or tvu:AB849_012380 or phm:PSMK_10410 or brw:GOP56_01725 or cmiu:B1H56_07345 or vbl:L21SP4_01431 or psub:Pelsub_P0923

12. 3-methyl-2-oxobutanoate dehydrogenase, 2-Methyl-1-hydroxypropyl-ThPP transforming, EC 1.2.4.4
   2-Methyl-1-hydroxypropyl-TPP + Lipoamide <=> TPP + S-(2-Methylpropionyl)-dihydrolipoamide  (cytosol)
   Genes: cmiu:B1H56_13740 or tvu:AB849_012380 or phm:PSMK_10410 or brw:GOP56_01725 or cmiu:B1H56_07345 or vbl:L21SP4_01431 or psub:Pelsub_P0923

Genes: cmiu:B1H56_13740, tvu:AB849_012380, phm:PSMK_10410, brw:GOP56_01725, cmiu:B1H56_07345, vbl:L21SP4_01431, psub:Pelsub_P0923, cmiu:B1H56_02180, cmiu:B1H56_02515, mpro:BJP34_10025, dex:HWD60_13890, bsed:DN745_06930, cmiu:B1H56_00350